Purine synthesis in an organism or community that the file does not name
Subsystem of minimal_trustworthy_baseline_v2_T0 (nk17111025-hub/ATCC23270-GEM), a genome-scale metabolic model of an organism or community that the file does not name. It holds 3 reactions.
The model file names no subsystems; reactions are grouped by the subsystem or pathway that their identifiers have in BiGG, VMH, KEGG or MetaCyc, so a group may be only a fragment of its pathway.

- ATP + L-Aspartate + 5-amino-1-5-phospho-D-ribosylimidazole-4-carboxylate <=> H+ + Orthophosphate + ADP + SAICAR in the cytoplasm. phosphoribosylaminoimidazolesuccinocarboxamide synthase, no gene assigned.
- ATP + Glycine + 5-phospho-beta-D-ribosylamine <=> H+ + Orthophosphate + ADP + N1-5-phospho-D-ribosylglycinamide in the cytoplasm. phosphoribosylglycinamide synthase, no gene assigned.
- H+ + 5-amino-1-5-phospho-D-ribosylimidazole-4-carboxylate <=> CO2 + AIR in the cytoplasm. Phosphoribosylaminoimidazole carboxylase, no gene assigned.